# De Novo Triacylglycerol Biosynthesis TG(i-24:0/a-25:0/i-17:0) (SMP0042966, PW043870)

Organism: Homo sapiens
Category: Metabolic

## Summary
A triglyceride (TG, triacylglycerol, TAG, or triacylglyceride) is an ester derived from glycerol and three fatty acids. Triglycerides are the main constituents of body fat in humans and other animals, as well as vegetable fat. They are also present in the blood to enable the bidirectional transference of adipose fat and blood glucose from the liver, and are a major component of human skin oils. (Wikipedia) De novo biosynthesis of triglycerides is also known as the phosphatidic acid pathway, and it is mainly associated with the liver and adipose tissue. All membrane-localized enzymes are coloured dark green in the image. First, dihydroxyacetone phosphate (or glycerone phosphate) from glycolysis is used by the cytosolic enzyme glycerol-3-phosphate dehydrogenase [NAD(+)] to synthesize sn-glycerol 3-phosphate. Second, the mitochondrial outer membrane enzyme glycerol-3-phosphate acyltransferase esterifies an acyl-group to the sn-1 position of sn-glycerol 3-phosphate to form 1-acyl-sn-glycerol 3-phosphate (lysophosphatidic acid or LPA). The next three steps are localized to the endoplasmic reticulum membrane. The enzyme 1-acyl-sn-glycerol-3-phosphate acyltransferase converts LPA into phosphatidic acid (1,2-diacyl-sn-glycerol 3-phosphate) by esterifying an acyl-group to the sn-2 position of the glycerol backbone. Next, magnesium-dependent phosphatidate phosphatase catalyzes the conversion of phosphatidic acid into diacylglycerol. Last, the enzyme diacylglycerol O-acyltransferase synthesizes triacylglycerol from diacylglycerol and a fatty acyl-CoA.

## Proteins
Glycerol-3-phosphate acyltransferase 1, mitochondrial (GPAM, Q9HCL2); Glycerol-3-phosphate dehydrogenase [NAD(+)], cytoplasmic (GPD1, P21695); 1-acyl-sn-glycerol-3-phosphate acyltransferase alpha (AGPAT1, Q99943); Diacylglycerol O-acyltransferase 1 (DGAT1, O75907); Phosphatidate phosphatase LPIN1 (LPIN1, Q14693)

## Metabolites
Anteisopentacosanoyl-CoA; Coenzyme A; DG(i-24:0/a-25:0/0:0); Dihydroxyacetone phosphate; Glycerol 3-phosphate; Hydrogen Ion; Isoheptadecanoyl-CoA; Isotetracosanoyl-CoA; LPA(i-24:0/0:0); NAD; NADH; PA(i-24:0/a-25:0); Phosphate; TG(i-24:0/a-25:0/i-17:0); Water

## Reactions and transport
1. NADH + Dihydroxyacetone phosphate + Hydrogen Ion => NAD + Glycerol 3-phosphate; catalysed by Glycerol-3-phosphate dehydrogenase [NAD(+)], cytoplasmic (GPD1)
2. Isotetracosanoyl-CoA + Glycerol 3-phosphate => Coenzyme A + LPA(i-24:0/0:0); catalysed by Glycerol-3-phosphate acyltransferase 1, mitochondrial (GPAM)
3. Anteisopentacosanoyl-CoA + LPA(i-24:0/0:0) => Coenzyme A + PA(i-24:0/a-25:0); catalysed by 1-acyl-sn-glycerol-3-phosphate acyltransferase alpha (AGPAT1)
4. PA(i-24:0/a-25:0) + Water => DG(i-24:0/a-25:0/0:0) + Phosphate; catalysed by Phosphatidate phosphatase LPIN1 (LPIN1)
5. Isoheptadecanoyl-CoA + DG(i-24:0/a-25:0/0:0) => Coenzyme A + TG(i-24:0/a-25:0/i-17:0); catalysed by Diacylglycerol O-acyltransferase 1 (DGAT1)

## Linked pathways
Glycolysis via Dihydroxyacetone phosphate

## References
PMID 18238778, PMID 21873652, PMID 16214399, PMID 8944226, PMID 24549054, PMID 7772607, PMID 14702039, PMID 17974005